Fatty acid biosynthesis - Brevundimonas sp. DS20
KEGG pathway brd00061
Organism: Brevundimonas sp. DS20 (Prokaryotes > Bacteria > Alphaproteobacteria > Brevundimonas)
Derived from the reference map by orthology, which does not show that the pathway is active here.
Class: Metabolism > Lipid metabolism

## Fatty acid biosynthesis, elongation (module M00083, complete in this genome)
1. Acetyl-[acyl-carrier protein] + Malonyl-[acyl-carrier protein] => Acetoacetyl-[acp]. Acetyl-[acyl-carrier protein] + Malonyl-[acyl-carrier protein] <=> Acetoacetyl-[acp] + CO2 + Acyl-carrier protein (R04355, EC 2.3.1.179, 2.3.1.41). Catalysed by 3-oxoacyl-[acyl-carrier-protein] synthase I: JL11_04205; 3-oxoacyl-[acyl-carrier-protein] synthase II: JL11_11755.
2. Acetoacetyl-[acp] <=> (3R)-3-Hydroxybutanoyl-[acyl-carrier protein]. (3R)-3-Hydroxybutanoyl-[acyl-carrier protein] + NADP+ <=> Acetoacetyl-[acp] + NADPH + H+ (R04533, EC 1.1.1.100). Catalysed by 3-oxoacyl-[acyl-carrier protein] reductase: JL11_10615, JL11_11765, fabG (JL11_14605).
3. (3R)-3-Hydroxybutanoyl-[acyl-carrier protein] <=> But-2-enoyl-[acyl-carrier protein]. (3R)-3-Hydroxybutanoyl-[acyl-carrier protein] <=> But-2-enoyl-[acyl-carrier protein] + H2O (R04428, EC 4.2.1.59). Catalysed by 3-hydroxyacyl-[acyl-carrier protein] dehydratase / trans-2-decenoyl-[acyl-carrier protein] isomerase: JL11_04200; 3-hydroxyacyl-[acyl-carrier-protein] dehydratase: JL11_10130.
4. But-2-enoyl-[acyl-carrier protein] <=> Butyryl-[acp]. Butyryl-[acp] + NAD+ <=> But-2-enoyl-[acyl-carrier protein] + NADH + H+ (R04429, EC 1.3.1.9). Catalysed by enoyl-[acyl-carrier protein] reductase I: JL11_00985. Alternatively: Butyryl-[acp] + NADP+ <=> But-2-enoyl-[acyl-carrier protein] + NADPH + H+ (R04430, EC 1.3.1.10). Catalysed by enoyl-[acyl-carrier protein] reductase I: JL11_00985.
5. Butyryl-[acp] + Malonyl-[acyl-carrier protein] => 3-Oxohexanoyl-[acp]. Butyryl-[acp] + Malonyl-[acyl-carrier protein] <=> 3-Oxohexanoyl-[acp] + CO2 + Acyl-carrier protein (R04952, EC 2.3.1.179, 2.3.1.41). Catalysed by 3-oxoacyl-[acyl-carrier-protein] synthase I: JL11_04205; 3-oxoacyl-[acyl-carrier-protein] synthase II: JL11_11755.
6. 3-Oxohexanoyl-[acp] <=> (3R)-3-Hydroxyhexanoyl-[acyl-carrier protein]. (3R)-3-Hydroxyhexanoyl-[acyl-carrier protein] + NADP+ <=> 3-Oxohexanoyl-[acp] + NADPH + H+ (R04953, EC 1.1.1.100). Catalysed by 3-oxoacyl-[acyl-carrier protein] reductase: JL11_10615, JL11_11765, fabG.
7. (3R)-3-Hydroxyhexanoyl-[acyl-carrier protein] <=> trans-Hex-2-enoyl-[acp]. (3R)-3-Hydroxyhexanoyl-[acyl-carrier protein] <=> trans-Hex-2-enoyl-[acp] + H2O (R04954, EC 4.2.1.59). Catalysed by 3-hydroxyacyl-[acyl-carrier protein] dehydratase / trans-2-decenoyl-[acyl-carrier protein] isomerase: JL11_04200; 3-hydroxyacyl-[acyl-carrier-protein] dehydratase: JL11_10130.
8. trans-Hex-2-enoyl-[acp] <=> Hexanoyl-[acp]. Hexanoyl-[acp] + NAD+ <=> trans-Hex-2-enoyl-[acp] + NADH + H+ (R04955, EC 1.3.1.9). Catalysed by enoyl-[acyl-carrier protein] reductase I: JL11_00985. Alternatively: Hexanoyl-[acp] + NADP+ <=> trans-Hex-2-enoyl-[acp] + NADPH + H+ (R04956, EC 1.3.1.10). Catalysed by enoyl-[acyl-carrier protein] reductase I: JL11_00985.
9. Hexanoyl-[acp] + Malonyl-[acyl-carrier protein] => 3-Oxooctanoyl-[acp]. Hexanoyl-[acp] + Malonyl-[acyl-carrier protein] <=> 3-Oxooctanoyl-[acp] + CO2 + Acyl-carrier protein (R04957, EC 2.3.1.179, 2.3.1.41). Catalysed by 3-oxoacyl-[acyl-carrier-protein] synthase I: JL11_04205; 3-oxoacyl-[acyl-carrier-protein] synthase II: JL11_11755.
10. 3-Oxooctanoyl-[acp] <=> (3R)-3-Hydroxyoctanoyl-[acyl-carrier protein]. (3R)-3-Hydroxyoctanoyl-[acyl-carrier protein] + NADP+ <=> 3-Oxooctanoyl-[acp] + NADPH + H+ (R04536, EC 1.1.1.100). Catalysed by 3-oxoacyl-[acyl-carrier protein] reductase: JL11_10615, JL11_11765, fabG.
11. (3R)-3-Hydroxyoctanoyl-[acyl-carrier protein] <=> trans-Oct-2-enoyl-[acp]. (3R)-3-Hydroxyoctanoyl-[acyl-carrier protein] <=> trans-Oct-2-enoyl-[acp] + H2O (R04537, EC 4.2.1.59). Catalysed by 3-hydroxyacyl-[acyl-carrier protein] dehydratase / trans-2-decenoyl-[acyl-carrier protein] isomerase: JL11_04200; 3-hydroxyacyl-[acyl-carrier-protein] dehydratase: JL11_10130.
12. trans-Oct-2-enoyl-[acp] <=> Octanoyl-[acp]. Octanoyl-[acp] + NAD+ <=> trans-Oct-2-enoyl-[acp] + NADH + H+ (R04958, EC 1.3.1.9). Catalysed by enoyl-[acyl-carrier protein] reductase I: JL11_00985. Alternatively: Octanoyl-[acp] + NADP+ <=> trans-Oct-2-enoyl-[acp] + NADPH + H+ (R04959, EC 1.3.1.10). Catalysed by enoyl-[acyl-carrier protein] reductase I: JL11_00985.
13. Octanoyl-[acp] + Malonyl-[acyl-carrier protein] => 3-Oxodecanoyl-[acp]. Octanoyl-[acp] + Malonyl-[acyl-carrier protein] <=> 3-Oxodecanoyl-[acp] + CO2 + Acyl-carrier protein (R04960, EC 2.3.1.179, 2.3.1.41). Catalysed by 3-oxoacyl-[acyl-carrier-protein] synthase I: JL11_04205; 3-oxoacyl-[acyl-carrier-protein] synthase II: JL11_11755.
14. 3-Oxodecanoyl-[acp] <=> (3R)-3-Hydroxydecanoyl-[acyl-carrier protein]. (3R)-3-Hydroxydecanoyl-[acyl-carrier protein] + NADP+ <=> 3-Oxodecanoyl-[acp] + NADPH (R04534, EC 1.1.1.100). Catalysed by 3-oxoacyl-[acyl-carrier protein] reductase: JL11_10615, JL11_11765, fabG.
15. (3R)-3-Hydroxydecanoyl-[acyl-carrier protein] <=> trans-Dec-2-enoyl-[acp]. (3R)-3-Hydroxydecanoyl-[acyl-carrier protein] <=> trans-Dec-2-enoyl-[acp] + H2O (R04535, EC 4.2.1.59). Catalysed by 3-hydroxyacyl-[acyl-carrier protein] dehydratase / trans-2-decenoyl-[acyl-carrier protein] isomerase: JL11_04200; 3-hydroxyacyl-[acyl-carrier-protein] dehydratase: JL11_10130.
16. trans-Dec-2-enoyl-[acp] <=> Decanoyl-[acp]. Decanoyl-[acp] + NAD+ <=> trans-Dec-2-enoyl-[acp] + NADH + H+ (R04961, EC 1.3.1.9). Catalysed by enoyl-[acyl-carrier protein] reductase I: JL11_00985. Alternatively: Decanoyl-[acp] + NADP+ <=> trans-Dec-2-enoyl-[acp] + NADPH + H+ (R04962, EC 1.3.1.10). Catalysed by enoyl-[acyl-carrier protein] reductase I: JL11_00985.
17. Decanoyl-[acp] + Malonyl-[acyl-carrier protein] => 3-Oxododecanoyl-[acp]. Decanoyl-[acp] + Malonyl-[acyl-carrier protein] <=> 3-Oxododecanoyl-[acp] + CO2 + Acyl-carrier protein (R04963, EC 2.3.1.179, 2.3.1.41). Catalysed by 3-oxoacyl-[acyl-carrier-protein] synthase I: JL11_04205; 3-oxoacyl-[acyl-carrier-protein] synthase II: JL11_11755.
18. 3-Oxododecanoyl-[acp] <=> (3R)-3-Hydroxydodecanoyl-[acyl-carrier protein]. (3R)-3-Hydroxydodecanoyl-[acyl-carrier protein] + NADP+ <=> 3-Oxododecanoyl-[acp] + NADPH + H+ (R04964, EC 1.1.1.100). Catalysed by 3-oxoacyl-[acyl-carrier protein] reductase: JL11_10615, JL11_11765, fabG.
19. (3R)-3-Hydroxydodecanoyl-[acyl-carrier protein] <=> trans-Dodec-2-enoyl-[acp]. (3R)-3-Hydroxydodecanoyl-[acyl-carrier protein] <=> trans-Dodec-2-enoyl-[acp] + H2O (R04965, EC 4.2.1.59). Catalysed by 3-hydroxyacyl-[acyl-carrier protein] dehydratase / trans-2-decenoyl-[acyl-carrier protein] isomerase: JL11_04200; 3-hydroxyacyl-[acyl-carrier-protein] dehydratase: JL11_10130.
20. trans-Dodec-2-enoyl-[acp] <=> Dodecanoyl-[acyl-carrier protein]. Dodecanoyl-[acyl-carrier protein] + NAD+ <=> trans-Dodec-2-enoyl-[acp] + NADH + H+ (R04724, EC 1.3.1.9). Catalysed by enoyl-[acyl-carrier protein] reductase I: JL11_00985. Alternatively: Dodecanoyl-[acyl-carrier protein] + NADP+ <=> trans-Dodec-2-enoyl-[acp] + NADPH + H+ (R04725, EC 1.3.1.10). Catalysed by enoyl-[acyl-carrier protein] reductase I: JL11_00985.
21. Dodecanoyl-[acyl-carrier protein] + Malonyl-[acyl-carrier protein] => 3-Oxotetradecanoyl-[acp]. Dodecanoyl-[acyl-carrier protein] + Malonyl-[acyl-carrier protein] <=> 3-Oxotetradecanoyl-[acp] + CO2 + Acyl-carrier protein (R04726, EC 2.3.1.179, 2.3.1.41). Catalysed by 3-oxoacyl-[acyl-carrier-protein] synthase I: JL11_04205; 3-oxoacyl-[acyl-carrier-protein] synthase II: JL11_11755.
22. 3-Oxotetradecanoyl-[acp] <=> (3R)-3-Hydroxytetradecanoyl-[acyl-carrier protein]. (3R)-3-Hydroxytetradecanoyl-[acyl-carrier protein] + NADP+ <=> 3-Oxotetradecanoyl-[acp] + NADPH + H+ (R04566, EC 1.1.1.100). Catalysed by 3-oxoacyl-[acyl-carrier protein] reductase: JL11_10615, JL11_11765, fabG.
23. (3R)-3-Hydroxytetradecanoyl-[acyl-carrier protein] <=> trans-Tetradec-2-enoyl-[acp]. (3R)-3-Hydroxytetradecanoyl-[acyl-carrier protein] <=> trans-Tetradec-2-enoyl-[acp] + H2O (R04568, EC 4.2.1.59). Catalysed by 3-hydroxyacyl-[acyl-carrier protein] dehydratase / trans-2-decenoyl-[acyl-carrier protein] isomerase: JL11_04200; 3-hydroxyacyl-[acyl-carrier-protein] dehydratase: JL11_10130.
24. trans-Tetradec-2-enoyl-[acp] <=> Tetradecanoyl-[acp]. Tetradecanoyl-[acp] + NAD+ <=> trans-Tetradec-2-enoyl-[acp] + NADH + H+ (R04966, EC 1.3.1.9). Catalysed by enoyl-[acyl-carrier protein] reductase I: JL11_00985. Alternatively: Tetradecanoyl-[acp] + NADP+ <=> trans-Tetradec-2-enoyl-[acp] + NADPH + H+ (R04967, EC 1.3.1.10). Catalysed by enoyl-[acyl-carrier protein] reductase I: JL11_00985.
25. Tetradecanoyl-[acp] + Malonyl-[acyl-carrier protein] => 3-Oxohexadecanoyl-[acp]. Tetradecanoyl-[acp] + Malonyl-[acyl-carrier protein] <=> 3-Oxohexadecanoyl-[acp] + CO2 + Acyl-carrier protein (R04968, EC 2.3.1.179, 2.3.1.41). Catalysed by 3-oxoacyl-[acyl-carrier-protein] synthase I: JL11_04205; 3-oxoacyl-[acyl-carrier-protein] synthase II: JL11_11755.
26. 3-Oxohexadecanoyl-[acp] <=> (3R)-3-Hydroxypalmitoyl-[acyl-carrier protein]. (3R)-3-Hydroxypalmitoyl-[acyl-carrier protein] + NADP+ <=> 3-Oxohexadecanoyl-[acp] + NADPH + H+ (R04543, EC 1.1.1.100). Catalysed by 3-oxoacyl-[acyl-carrier protein] reductase: JL11_10615, JL11_11765, fabG.
27. (3R)-3-Hydroxypalmitoyl-[acyl-carrier protein] <=> trans-Hexadec-2-enoyl-[acp]. (3R)-3-Hydroxypalmitoyl-[acyl-carrier protein] <=> trans-Hexadec-2-enoyl-[acp] + H2O (R04544, EC 4.2.1.59). Catalysed by 3-hydroxyacyl-[acyl-carrier protein] dehydratase / trans-2-decenoyl-[acyl-carrier protein] isomerase: JL11_04200; 3-hydroxyacyl-[acyl-carrier-protein] dehydratase: JL11_10130.
28. trans-Hexadec-2-enoyl-[acp] <=> Hexadecanoyl-[acp]. Hexadecanoyl-[acp] + NAD+ <=> trans-Hexadec-2-enoyl-[acp] + NADH + H+ (R04969, EC 1.3.1.9). Catalysed by enoyl-[acyl-carrier protein] reductase I: JL11_00985. Alternatively: Hexadecanoyl-[acp] + NADP+ <=> trans-Hexadec-2-enoyl-[acp] + NADPH + H+ (R04970, EC 1.3.1.10). Catalysed by enoyl-[acyl-carrier protein] reductase I: JL11_00985.

## Fatty acid biosynthesis, initiation (module M00082, complete in this genome)
1. Acetyl-CoA <=> Malonyl-CoA. ATP + Acetyl-CoA + HCO3- <=> ADP + Orthophosphate + Malonyl-CoA (R00742, EC 6.4.1.2). Catalysed by acetyl-CoA carboxylase, biotin carboxylase subunit: JL11_08945; acetyl-CoA carboxylase carboxyl transferase subunit alpha: JL11_10280; acetyl-CoA carboxylase carboxyl transferase subunit beta: JL11_01570; acetyl-CoA carboxylase biotin carboxyl carrier protein: JL11_08950.
2. Malonyl-CoA => Malonyl-[acyl-carrier protein]. Malonyl-CoA + Acyl-carrier protein <=> CoA + Malonyl-[acyl-carrier protein] (R01626, EC 2.3.1.39). Catalysed by [acyl-carrier-protein] S-malonyltransferase: JL11_11770.
3. From the substrate of step 1: Acetyl-CoA => Acetyl-[acyl-carrier protein]. Reaction R01624. No gene is listed for this step.
4. Acetyl-[acyl-carrier protein] + Malonyl-[acyl-carrier protein] => Acetoacetyl-[acp]. Reaction R04355 (JL11_04205, JL11_11755), as in step 1 of module M00083.
- Alternative to steps 3-4: Acetyl-CoA + Malonyl-[acyl-carrier protein] => Acetoacetyl-[acp]. Acetyl-CoA + Malonyl-[acyl-carrier protein] <=> Acetoacetyl-[acp] + CoA + CO2 (R10707, EC 2.3.1.180). Catalysed by 3-oxoacyl-[acyl-carrier-protein] synthase III: JL11_12640.

## Further reactions
- Acyl-[acyl-carrier protein] + Malonyl-[acyl-carrier protein] => 3-Oxoacyl-[acyl-carrier protein]. Acyl-[acyl-carrier protein] + Malonyl-[acyl-carrier protein] <=> 3-Oxoacyl-[acyl-carrier protein] + CO2 + Acyl-carrier protein (R02768, EC 2.3.1.179, 2.3.1.41). Catalysed by 3-oxoacyl-[acyl-carrier-protein] synthase I: JL11_04205; 3-oxoacyl-[acyl-carrier-protein] synthase II: JL11_11755.
- 3-Oxoacyl-[acyl-carrier protein] <=> (3R)-3-Hydroxyacyl-[acyl-carrier protein]. (3R)-3-Hydroxyacyl-[acyl-carrier protein] + NADP+ <=> 3-Oxoacyl-[acyl-carrier protein] + NADPH + H+ (R02767, EC 1.1.1.100). Catalysed by 3-oxoacyl-[acyl-carrier protein] reductase: JL11_10615, JL11_11765, fabG.
- (3R)-3-Hydroxyacyl-[acyl-carrier protein] <=> trans-2,3-Dehydroacyl-[acyl-carrier protein]. (3R)-3-Hydroxyacyl-[acyl-carrier protein] <=> trans-2,3-Dehydroacyl-[acyl-carrier protein] + H2O (R10208, EC 4.2.1.59). Catalysed by 3-hydroxyacyl-[acyl-carrier protein] dehydratase / trans-2-decenoyl-[acyl-carrier protein] isomerase: JL11_04200; 3-hydroxyacyl-[acyl-carrier-protein] dehydratase: JL11_10130.
- trans-2,3-Dehydroacyl-[acyl-carrier protein] <=> Acyl-[acyl-carrier protein]. Acyl-[acyl-carrier protein] + NAD+ <=> trans-2,3-Dehydroacyl-[acyl-carrier protein] + NADH + H+ (R01403, EC 1.3.1.9). Catalysed by enoyl-[acyl-carrier protein] reductase I: JL11_00985.
- trans-2,3-Dehydroacyl-[acyl-carrier protein] <=> Acyl-[acyl-carrier protein]. Acyl-[acyl-carrier protein] + NADP+ <=> trans-2,3-Dehydroacyl-[acyl-carrier protein] + NADPH + H+ (R01404, EC 1.3.1.10). Catalysed by enoyl-[acyl-carrier protein] reductase I: JL11_00985.
- Hexadecanoyl-[acp] + Malonyl-[acyl-carrier protein] => 3-Oxostearoyl-[acp]. Hexadecanoyl-[acp] + Malonyl-[acyl-carrier protein] <=> 3-Oxostearoyl-[acp] + Acyl-carrier protein + CO2 (R07762, EC 2.3.1.179, 2.3.1.41). Catalysed by 3-oxoacyl-[acyl-carrier-protein] synthase I: JL11_04205; 3-oxoacyl-[acyl-carrier-protein] synthase II: JL11_11755.
- 3-Oxostearoyl-[acp] <=> (3R)-3-Hydroxyoctadecanoyl-[acyl-carrier protein]. 3-Oxostearoyl-[acp] + NADPH + H+ <=> (3R)-3-Hydroxyoctadecanoyl-[acyl-carrier protein] + NADP+ (R07763, EC 1.1.1.100). Catalysed by 3-oxoacyl-[acyl-carrier protein] reductase: JL11_10615, JL11_11765, fabG.
- (3R)-3-Hydroxyoctadecanoyl-[acyl-carrier protein] <=> (2E)-Octadecenoyl-[acp]. (3R)-3-Hydroxyoctadecanoyl-[acyl-carrier protein] <=> (2E)-Octadecenoyl-[acp] + H2O (R07764, EC 2.3.1.-, 4.2.1.-). Catalysed by 3-hydroxyacyl-[acyl-carrier-protein] dehydratase: JL11_10130.
- (2E)-Octadecenoyl-[acp] <=> Octadecanoyl-[acyl-carrier protein]. (2E)-Octadecenoyl-[acp] + NADH + H+ <=> Octadecanoyl-[acyl-carrier protein] + NAD+ (R07765, EC 1.3.1.9). Catalysed by enoyl-[acyl-carrier protein] reductase I: JL11_00985.
- trans-Dec-2-enoyl-[acp] <=> cis-Dec-3-enoyl-[acp] (R07639, EC 5.3.3.14). Catalysed by 3-hydroxyacyl-[acyl-carrier protein] dehydratase / trans-2-decenoyl-[acyl-carrier protein] isomerase: JL11_04200.

## Other genes on the map
- JL11_11760: acyl carrier protein [K02078]

## Modules complete in this genome
- Fatty acid biosynthesis, initiation (M00082)
- Fatty acid biosynthesis, elongation (M00083)
